# Metabolic pathways - Burkholderia mallei 23344 (part 7 of 10)
KEGG pathway bmal01100
Organism: Burkholderia mallei 23344 (Prokaryotes > Bacteria > Betaproteobacteria > Burkholderia)
Projected from a reference pathway through KEGG orthologs, so not all of it need apply to this organism.

Further reactions
* 8-Amino-7-(carboxyamino)nonanoate <=> Dethiobiotin. 8-Amino-7-(carboxyamino)nonanoate + ATP <=> Dethiobiotin + ADP + Orthophosphate (R12934, EC 6.3.3.3). Catalysed by dethiobiotin synthetase: bioD.
* CDP-4-dehydro-6-deoxy-D-glucose <=> CDP-4-dehydro-3,6-dideoxy-D-glucose. CDP-4-dehydro-3,6-dideoxy-D-glucose + NAD+ + H2O <=> CDP-4-dehydro-6-deoxy-D-glucose + NADH + H+ (R03391, EC 1.17.1.1). Catalysed by CDP-4-dehydro-6-deoxyglucose reductase, E3: DM55_2477.
* CDP-4-dehydro-6-deoxy-D-glucose <=> CDP-4-dehydro-3,6-dideoxy-D-glucose. CDP-4-dehydro-3,6-dideoxy-D-glucose + NADP+ + H2O <=> CDP-4-dehydro-6-deoxy-D-glucose + NADPH + H+ (R03392, EC 1.17.1.1). Catalysed by CDP-4-dehydro-6-deoxyglucose reductase, E3: DM55_2477.
* 1D-myo-Inositol 3-phosphate <=> myo-Inositol. 1D-myo-Inositol 3-phosphate + H2O <=> myo-Inositol + Orthophosphate (R01187, EC 3.1.3.25). Catalysed by myo-inositol-1(or 4)-monophosphatase: DM55_306.
* N4-Acetylaminobutanal <=> 4-Acetamidobutanoate. N4-Acetylaminobutanal + NAD+ + H2O <=> 4-Acetamidobutanoate + NADH + H+ (R05050, EC 1.2.1.3). Catalysed by aldehyde dehydrogenase (NAD+): DM55_2178, DM55_3154.
* gamma-L-Glutamylputrescine <=> gamma-Glutamyl-gamma-aminobutyraldehyde. gamma-L-Glutamylputrescine + H2O + Oxygen <=> gamma-Glutamyl-gamma-aminobutyraldehyde + Ammonia + Hydrogen peroxide (R07415, EC 1.4.3.-). Catalysed by gamma-glutamylputrescine oxidase: DM55_4666.
* (S)-Malate <=> Pyruvate + CO2. (S)-Malate + NADP+ <=> Pyruvate + CO2 + NADPH + H+ (R00216, EC 1.1.1.40). Catalysed by malate dehydrogenase (oxaloacetate-decarboxylating)(NADP+): maeB (DM55_1343), DM55_669.
* 1-Acyl-sn-glycerol 3-phosphate <=> Phosphatidate. Phosphatidate + CoA <=> 1-Acyl-sn-glycerol 3-phosphate + Acyl-CoA (R02241, EC 2.3.1.51). Catalysed by 1-acyl-sn-glycerol-3-phosphate acyltransferase: DM55_1617, DM55_2451.
* Monodechloroaminopyrrolnitrin <=> Aminopyrrolnitrin. Monodechloroaminopyrrolnitrin + FADH2 + Cl- + Oxygen + H+ <=> Aminopyrrolnitrin + FAD + 2 H2O (R11106, EC 1.14.19.-). Catalysed by tetracycline 7-halogenase / FADH2 O2-dependent halogenase: DM55_4314.
* dTDP-4-oxo-6-deoxy-D-glucose <=> dTDP-4-amino-4,6-dideoxy-D-glucose. dTDP-4-amino-4,6-dideoxy-D-glucose + 2-Oxoglutarate <=> dTDP-4-oxo-6-deoxy-D-glucose + L-Glutamate (R02773, EC 2.6.1.33). Catalysed by dTDP-4-amino-4,6-dideoxy-D-glucose transaminase: DM55_916.
* 2,5-Dioxopentanoate <=> 2-Oxoglutarate. 2,5-Dioxopentanoate + NADP+ + H2O <=> 2-Oxoglutarate + NADPH + H+ (R00264, EC 1.2.1.26, 1.2.1.3). Catalysed by aldehyde dehydrogenase (NAD+): DM55_2178, DM55_3154; 2,5-dioxopentanoate dehydrogenase: DM55_3664.
* (S)-1-Pyrroline-5-carboxylate <=> L-Proline. L-Proline + NAD+ <=> (S)-1-Pyrroline-5-carboxylate + NADH + H+ (R01248, EC 1.5.1.2). Catalysed by pyrroline-5-carboxylate reductase: proC.
* Prephenate <=> L-Arogenate. Oxaloacetate + L-Arogenate <=> L-Aspartate + Prephenate (R01731, EC 2.6.1.57). Catalysed by aromatic-amino-acid transaminase: DM55_4139, tyrB.
* Benzaldehyde <=> Benzoate. Benzaldehyde + NAD+ + H2O <=> Benzoate + NADH + H+ (R01419, EC 1.2.1.28). Catalysed by benzaldehyde dehydrogenase (NAD): DM55_1742.
* L-Arogenate <=> L-Phenylalanine. L-Arogenate <=> L-Phenylalanine + H2O + CO2 (R00691, EC 4.2.1.51, 4.2.1.91). Catalysed by cyclohexadienyl dehydratase: pheC; chorismate mutase / prephenate dehydratase: pheA.
* UDP-glucuronate <=> UDP-D-xylose. UDP-glucuronate <=> UDP-D-xylose + CO2 (R01384, EC 4.1.1.35). Catalysed by UDP-glucuronate decarboxylase: DM55_3816.
* N-Acylsphingosine <=> Glucosylceramide. UDP-glucose + N-Acylsphingosine <=> UDP + Glucosylceramide (R01497, EC 2.4.1.80). Catalysed by ceramide glucosyltransferase: DM55_549.
* Nitrate <=> Nitrite. Nitrate + Hydroquinone <=> Nitrite + Quinone + H2O (R09497, EC 1.7.5.1). Catalysed by nitrate reductase / nitrite oxidoreductase, alpha subunit: DM55_2224; nitrate reductase / nitrite oxidoreductase, beta subunit: narH; nitrate reductase gamma subunit: narI.
* Starch <=> D-Glucose 1-phosphate. Starch + Orthophosphate <=> Amylose + D-Glucose 1-phosphate (R02111, EC 2.4.1.1). Catalysed by 4-alpha-glucanotransferase: malQ (DM55_2791).
* D-Glucose 1-phosphate <=> D-Glucose 6-phosphate (R08639, EC 5.4.2.2). Catalysed by phosphomannomutase / phosphoglucomutase: DM55_2273.
* Hexadecanoic acid <=> Palmitoyl-CoA. ATP + Hexadecanoic acid + CoA <=> AMP + Palmitoyl-CoA + Diphosphate (R01280, EC 6.2.1.3). Catalysed by long-chain-fatty-acid---CoA ligase: DM55_1764, DM55_3125, DM55_4795.
* Ubiquinone + NADH + H+ => Ubiquinol + NAD+. Ubiquinone + NADH + H+ + 4 H+ <=> Ubiquinol + NAD+ + 4 H+ (R11945, EC 7.1.1.2). Catalysed by NADH-quinone oxidoreductase subunit A: DM55_2607; NADH-quinone oxidoreductase subunit B: DM55_2608, DM55_4100; NADH-quinone oxidoreductase subunit C: nuoC (DM55_2609); NADH-quinone oxidoreductase subunit D: nuoD (DM55_2610); NADH-quinone oxidoreductase subunit E: nuoE (DM55_2611); NADH-quinone oxidoreductase subunit F: nuoF (DM55_2612); NADH-quinone oxidoreductase subunit G: nuoG (DM55_2613); NADH-quinone oxidoreductase subunit H: DM55_2614; NADH-quinone oxidoreductase subunit I: DM55_2615; NADH-quinone oxidoreductase subunit J: DM55_2616; NADH-quinone oxidoreductase subunit K: DM55_2617; NADH-quinone oxidoreductase subunit L: DM55_2618; NADH-quinone oxidoreductase subunit M: DM55_2619; NADH-quinone oxidoreductase subunit N: DM55_2620.
* D-Ribose 5-phosphate <=> 5-Phospho-alpha-D-ribose 1-diphosphate. ATP + D-Ribose 5-phosphate <=> AMP + 5-Phospho-alpha-D-ribose 1-diphosphate (R01049, EC 2.7.6.1). Catalysed by ribose-phosphate pyrophosphokinase: prs (DM55_1075).
* 2-Oxoadipate <=> Glutaryl-CoA. 2-Oxoadipate + CoA + NAD+ <=> Glutaryl-CoA + CO2 + NADH + H+ (R01933, EC 1.2.1.-). Catalysed by dihydrolipoyl dehydrogenase: lpdA; 2-oxoglutarate dehydrogenase E2 component (dihydrolipoamide succinyltransferase): sucB.
* Malonyl-[acyl-carrier protein] + Hexadecanoyl-[acp] <=> 3-Oxostearoyl-[acp]. Hexadecanoyl-[acp] + Malonyl-[acyl-carrier protein] <=> 3-Oxostearoyl-[acp] + Acyl-carrier protein + CO2 (R07762, EC 2.3.1.179). Catalysed by 3-oxoacyl-[acyl-carrier-protein] synthase II: fabF.
* 3-Oxostearoyl-[acp] <=> (3R)-3-Hydroxyoctadecanoyl-[acyl-carrier protein]. 3-Oxostearoyl-[acp] + NADPH + H+ <=> (3R)-3-Hydroxyoctadecanoyl-[acyl-carrier protein] + NADP+ (R07763, EC 1.1.1.100). Catalysed by 3-oxoacyl-[acyl-carrier protein] reductase: fabG, DM55_2177, DM55_2555, DM55_4156, DM55_4562.
* (3R)-3-Hydroxyoctadecanoyl-[acyl-carrier protein] <=> (2E)-Octadecenoyl-[acp]. (3R)-3-Hydroxyoctadecanoyl-[acyl-carrier protein] <=> (2E)-Octadecenoyl-[acp] + H2O (R07764, EC 2.3.1.-, 4.2.1.-). Catalysed by 3-hydroxyacyl-[acyl-carrier-protein] dehydratase: fabZ.
* (2E)-Octadecenoyl-[acp] <=> Octadecanoyl-[acyl-carrier protein]. (2E)-Octadecenoyl-[acp] + NADH + H+ <=> Octadecanoyl-[acyl-carrier protein] + NAD+ (R07765, EC 1.3.1.9). Catalysed by enoyl-[acyl-carrier protein] reductase I: fabI, DM55_4432.
* Retinol <=> Retinal. Retinol + NAD+ <=> Retinal + NADH + H+ (R02124, EC 1.1.1.1). Catalysed by S-(hydroxymethyl)glutathione dehydrogenase / alcohol dehydrogenase: DM55_1719; alcohol dehydrogenase, propanol-preferring: DM55_3550, DM55_3579.
* CoA <=> Acyl-carrier protein. CoA + Apo-[acyl-carrier protein] <=> Adenosine 3',5'-bisphosphate + Acyl-carrier protein (R01625, EC 2.7.8.7, 2.7.8.-). Catalysed by holo-[acyl-carrier protein] synthase: acpS (DM55_1935); 4'-phosphopantetheinyl transferase: DM55_2010, DM55_3794.
* Acetoacetyl-CoA <=> Acetoacetate. Succinyl-CoA + Acetoacetate <=> Succinate + Acetoacetyl-CoA (R00410, EC 2.8.3.5). Catalysed by 3-oxoacid CoA-transferase subunit A: DM55_3044; 3-oxoacid CoA-transferase subunit B: DM55_3045.
* (S)-3-Hydroxybutanoyl-CoA <=> (R)-3-Hydroxybutanoyl-CoA (R03276, EC 5.1.2.3). Catalysed by 3-hydroxyacyl-CoA dehydrogenase / enoyl-CoA hydratase / 3-hydroxybutyryl-CoA epimerase: DM55_1174.
* (R)-3-Hydroxybutanoyl-CoA <=> Poly-beta-hydroxybutyrate. n (R)-3-Hydroxybutanoyl-CoA <=> Poly-beta-hydroxybutyrate + n CoA (R04254, EC 2.3.1.304). Catalysed by poly[(R)-3-hydroxyalkanoate] polymerase subunit PhaC: phbC (DM55_3170), DM55_3589.
* Poly-beta-hydroxybutyrate <=> (R)-3-((R)-3-Hydroxybutanoyloxy)butanoate. Poly-beta-hydroxybutyrate + H2O <=> Poly[(R)-3-hydroxybutanoate]x + (R)-3-((R)-3-Hydroxybutanoyloxy)butanoate (R05118, EC 3.1.1.75). Catalysed by poly(3-hydroxybutyrate) depolymerase: phaZ (DM55_2514), DM55_2798.
* (R)-3-((R)-3-Hydroxybutanoyloxy)butanoate <=> (R)-3-Hydroxybutanoate. (R)-3-((R)-3-Hydroxybutanoyloxy)butanoate + H2O <=> 2 (R)-3-Hydroxybutanoate (R00048, EC 3.1.1.22). Catalysed by hydroxybutyrate-dimer hydrolase: phaZ2 (DM55_2423).
* Crotonoyl-CoA <=> Butanoyl-CoA. Butanoyl-CoA + NAD+ <=> Crotonoyl-CoA + NADH + H+ (R01171, EC 1.3.1.44). Catalysed by enoyl-[acyl-carrier protein] reductase / trans-2-enoyl-CoA reductase (NAD+): DM55_2100.
* 3-Oxopropanoate <=> beta-Alanine. L-Alanine + 3-Oxopropanoate <=> Pyruvate + beta-Alanine (R00907, EC 2.6.1.18). Catalysed by beta-alanine--pyruvate transaminase: DM55_2289, DM55_4450.
* Propanoyl-CoA <=> Propanoyl phosphate. Propanoyl-CoA + Orthophosphate <=> Propanoyl phosphate + CoA (R00921, EC 2.3.1.8). Catalysed by phosphate acetyltransferase: DM55_3590.
* Propanoyl-CoA <=> 2-Methylacetoacetyl-CoA. Propanoyl-CoA + Acetyl-CoA <=> CoA + 2-Methylacetoacetyl-CoA (R00927, EC 2.3.1.16). Catalysed by acetyl-CoA acyltransferase: DM55_73, DM55_1602.
* Propanoyl-CoA <=> Enzyme N6-(S-propyldihydrolipoyl)lysine. Propanoyl-CoA + Enzyme N6-(dihydrolipoyl)lysine <=> CoA + Enzyme N6-(S-propyldihydrolipoyl)lysine (R10998, EC 2.3.1.168). Catalysed by 2-oxoisovalerate dehydrogenase E2 component (dihydrolipoyl transacylase): bkdB.
* 2,5-Dichloro-4-oxohex-2-enedioate <=> 2,5-Dichloro-carboxymethylenebut-2-en-4-olide. 2,5-Dichloro-carboxymethylenebut-2-en-4-olide + H2O <=> 2,5-Dichloro-4-oxohex-2-enedioate (R06835, EC 3.1.1.45). Catalysed by carboxymethylenebutenolidase: DM55_3414.
* L-Glutamate <=> L-Glutamine. L-Glutamine + H2O <=> L-Glutamate + Ammonia (R00256, EC 3.5.1.2, 6.3.5.5). Catalysed by glutaminase: glsA (DM55_4348); carbamoyl-phosphate synthase large subunit: carB; carbamoyl-phosphate synthase small subunit: carA.
* L-Glutamate <=> D-Glutamate (R00260, EC 5.1.1.3). Catalysed by glutamate racemase: murI (DM55_3983).
* 2-Oxoglutarate <=> L-Glutamate. 2 L-Glutamate + NADP+ <=> L-Glutamine + 2-Oxoglutarate + NADPH + H+ (R00114, EC 1.4.1.13). Catalysed by glutamate synthase (NADPH) large chain: DM55_1252; glutamate synthase (NADPH) small chain: gltD.
* L-Glutamate <=> (S)-1-Pyrroline-5-carboxylate. (S)-1-Pyrroline-5-carboxylate + NAD+ + 2 H2O <=> L-Glutamate + NADH + H+ (R00707, EC 1.2.1.88). Catalysed by RHH-type transcriptional regulator, proline utilization regulon repressor / proline dehydrogenase / delta 1-pyrroline-5-carboxylate dehydrogenase: DM55_999.
* 2-Oxoglutarate <=> L-Glutamate. L-Glutamate + NAD+ + H2O <=> 2-Oxoglutarate + Ammonia + NADH + H+ (R00243, EC 1.4.1.3). Catalysed by glutamate dehydrogenase (NAD(P)+): DM55_634.
* 2-Hydroxy-3-oxopropanoate <=> 2-Dehydro-3-deoxy-D-glucarate. 2-Hydroxy-3-oxopropanoate + Pyruvate <=> 2-Dehydro-3-deoxy-D-glucarate (R03277, EC 4.1.2.20). Catalysed by 2-dehydro-3-deoxyglucarate aldolase: garL (DM55_1560).
* Glyoxylate <=> Glycolate. Glycolate + NADP+ <=> Glyoxylate + NADPH + H+ (R00465, EC 1.1.1.79). Catalysed by glyoxylate/hydroxypyruvate/2-ketogluconate reductase: DM55_1901.
* L-erythro-4-Hydroxyglutamate <=> L-1-Pyrroline-3-hydroxy-5-carboxylate. L-1-Pyrroline-3-hydroxy-5-carboxylate + NAD+ + 2 H2O <=> L-erythro-4-Hydroxyglutamate + NADH + H+ (R04444, EC 1.2.1.88). Catalysed by RHH-type transcriptional regulator, proline utilization regulon repressor / proline dehydrogenase / delta 1-pyrroline-5-carboxylate dehydrogenase: DM55_999.
* L-erythro-4-Hydroxyglutamate <=> L-1-Pyrroline-3-hydroxy-5-carboxylate. L-1-Pyrroline-3-hydroxy-5-carboxylate + NADP+ + 2 H2O <=> L-erythro-4-Hydroxyglutamate + NADPH + H+ (R04445, EC 1.2.1.88). Catalysed by RHH-type transcriptional regulator, proline utilization regulon repressor / proline dehydrogenase / delta 1-pyrroline-5-carboxylate dehydrogenase: DM55_999.
* L-erythro-4-Hydroxyglutamate <=> L-4-Hydroxyglutamate semialdehyde. L-erythro-4-Hydroxyglutamate + NADH + H+ <=> L-4-Hydroxyglutamate semialdehyde + NAD+ + H2O (R05051, EC 1.2.1.88). Catalysed by RHH-type transcriptional regulator, proline utilization regulon repressor / proline dehydrogenase / delta 1-pyrroline-5-carboxylate dehydrogenase: DM55_999.
* (4R)-4-Hydroxy-2-oxoglutarate <=> L-erythro-4-Hydroxyglutamate. D-Aspartate + (4R)-4-Hydroxy-2-oxoglutarate <=> Oxaloacetate + L-erythro-4-Hydroxyglutamate (R05053, EC 2.6.1.21). Catalysed by D-alanine transaminase: DM55_782.
* Glyoxylate <=> Glycolate. Glycolate + Acceptor <=> Glyoxylate + Reduced acceptor (R00476, EC 1.1.99.14). Catalysed by glycolate dehydrogenase FAD-linked subunit: DM55_1372; glycolate dehydrogenase FAD-binding subunit: DM55_1373; glycolate dehydrogenase iron-sulfur subunit: DM55_1374.
* Pyridoxine <=> Pyridoxine phosphate. Pyridoxine + Orthophosphate <=> Pyridoxine phosphate + H2O (R01911, EC 3.1.3.74). Catalysed by sugar-phosphatase / pyridoxal phosphatase: yigL (DM55_908).
* Glycine <=> L-2-Amino-3-oxobutanoic acid. Acetyl-CoA + Glycine <=> CoA + L-2-Amino-3-oxobutanoic acid (R00371, EC 2.3.1.29). Catalysed by glycine C-acetyltransferase: kbl (DM55_3694).
* Glycine <=> L-Threonine. L-Threonine <=> Glycine + Acetaldehyde (R00751, EC 4.1.2.48). Catalysed by threonine aldolase: ltaE (DM55_3949).
* L-Threonine <=> L-2-Amino-3-oxobutanoic acid. L-Threonine + NAD+ <=> L-2-Amino-3-oxobutanoic acid + NADH + H+ (R01465, EC 1.1.1.103). Catalysed by threonine 3-dehydrogenase: tdh (DM55_3693).
* Ammonia <=> Carbamoyl phosphate. ATP + Ammonia + HCO3- <=> ADP + Carbamoyl phosphate + H2O (R00150, EC 2.7.2.2). Catalysed by carbamate kinase: arcC (DM55_3011).
* Pyruvate <=> (S)-Lactate. (S)-Lactate + 2 Ferricytochrome c <=> Pyruvate + 2 Ferrocytochrome c + 2 H+ (R00196, EC 1.1.2.3). Catalysed by L-lactate dehydrogenase (cytochrome): DM55_3372, DM55_4893.
* Acetate <=> Acetyl adenylate. ATP + Acetate <=> Diphosphate + Acetyl adenylate (R00316, EC 6.2.1.1). Catalysed by acetyl-CoA synthetase: DM55_2777, acs.
* Acetyl adenylate <=> Acetyl-CoA. Acetyl adenylate + CoA <=> AMP + Acetyl-CoA (R00236, EC 6.2.1.1). Catalysed by acetyl-CoA synthetase: DM55_2777, acs.
* Acetaldehyde <=> Acetate. Acetaldehyde + NAD+ + H2O <=> Acetate + NADH + H+ (R00710, EC 1.2.1.3). Catalysed by aldehyde dehydrogenase (NAD+): DM55_2178, DM55_3154.
* Acetaldehyde <=> Acetate. Acetaldehyde + NADP+ + H2O <=> Acetate + NADPH + H+ (R00711, EC 1.2.1.-). Catalysed by aldehyde dehydrogenase: acoD (DM55_1117).
* Methylphosphonate <=> alpha-D-Ribose 1-methylphosphonate 5-triphosphate. ATP + Methylphosphonate <=> alpha-D-Ribose 1-methylphosphonate 5-triphosphate + Adenine (R10185, EC 2.7.8.37). Catalysed by alpha-D-ribose 1-methylphosphonate 5-triphosphate synthase subunit PhnL: phnL (DM55_1382); alpha-D-ribose 1-methylphosphonate 5-triphosphate synthase subunit PhnI: DM55_1385; alpha-D-ribose 1-methylphosphonate 5-triphosphate synthase subunit PhnH: phnH (DM55_1386); alpha-D-ribose 1-methylphosphonate 5-triphosphate synthase subunit PhnG: phnG (DM55_1387).
* alpha-D-Ribose 1-methylphosphonate 5-triphosphate <=> alpha-D-Ribose 1-methylphosphonate 5-phosphate. alpha-D-Ribose 1-methylphosphonate 5-triphosphate + H2O <=> alpha-D-Ribose 1-methylphosphonate 5-phosphate + Diphosphate (R10186, EC 3.6.1.63). Catalysed by alpha-D-ribose 1-methylphosphonate 5-triphosphate diphosphatase: phnM (DM55_1381).
* alpha-D-Ribose 1-methylphosphonate 5-phosphate <=> alpha-D-Ribose 1,2-cyclic phosphate 5-phosphate. alpha-D-Ribose 1-methylphosphonate 5-phosphate + S-Adenosyl-L-methionine + Reduced acceptor <=> alpha-D-Ribose 1,2-cyclic phosphate 5-phosphate + Methane + L-Methionine + 5'-Deoxyadenosine + Acceptor (R10204, EC 4.7.1.1). Catalysed by alpha-D-ribose 1-methylphosphonate 5-phosphate C-P lyase: phnJ (DM55_1384).
* D-Ribose 1,5-bisphosphate <=> 5-Phospho-alpha-D-ribose 1-diphosphate. D-Ribose 1,5-bisphosphate + ATP <=> 5-Phospho-alpha-D-ribose 1-diphosphate + ADP (R06836, EC 2.7.4.23). Catalysed by ribose 1,5-bisphosphokinase: phnN (DM55_1390).
* Pyruvate <=> (R)-Lactate. (R)-Lactate + 2 Ferricytochrome c <=> Pyruvate + 2 Ferrocytochrome c + 2 H+ (R00197, EC 1.1.2.4). Catalysed by D-lactate dehydrogenase (cytochrome): DM55_1371, DM55_4513.
* Acetyl phosphate <=> Acetate. Acetyl phosphate + H2O <=> Acetate + Orthophosphate (R00317, EC 3.6.1.7). Catalysed by acylphosphatase: acyP (DM55_3835).
* Pyruvate <=> Acetyl-CoA. Pyruvate + CoA + NAD+ <=> Acetyl-CoA + CO2 + NADH + H+ (R00209, EC 1.2.1.104). Catalysed by pyruvate dehydrogenase E1 component: aceE (DM55_2233), aceE (DM55_3312); dihydrolipoyl dehydrogenase: lpdA; pyruvate dehydrogenase E2 component (dihydrolipoyllysine-residue acetyltransferase): aceF (DM55_2234).
* Pyruvate <=> (R)-Lactate. (R)-Lactate + NAD+ <=> Pyruvate + NADH + H+ (R00704, EC 1.1.1.28). Catalysed by D-lactate dehydrogenase: DM55_2404.
* Pyruvate <=> L-Cysteine. L-Cysteine + H2O <=> Hydrogen sulfide + Pyruvate + Ammonia (R00782, EC 4.4.1.13). Catalysed by cysteine-S-conjugate beta-lyase: metC.
* L-Cystine <=> Thiocysteine. L-Cystine + H2O <=> Pyruvate + Ammonia + Thiocysteine (R02408, EC 4.4.1.13). Catalysed by cysteine-S-conjugate beta-lyase: metC.
* Pyruvate <=> D-Alanine. D-Alanine + 2-Oxoglutarate <=> Pyruvate + D-Glutamate (R01148, EC 2.6.1.21). Catalysed by D-alanine transaminase: DM55_782.
* D-Alanine <=> D-Alanyl-D-alanine. ATP + 2 D-Alanine <=> ADP + Orthophosphate + D-Alanyl-D-alanine (R01150, EC 6.3.2.4). Catalysed by D-alanine-D-alanine ligase: DM55_742.
* Pyruvate <=> D-Alanine. D-Amino acid + Pyruvate <=> 2-Oxo acid + D-Alanine (R01344, EC 2.6.1.21). Catalysed by D-alanine transaminase: DM55_782.
* Pyruvate <=> Mercaptopyruvate. Mercaptopyruvate + Thioredoxin <=> Hydrogen sulfide + Pyruvate + Thioredoxin disulfide (R03105, EC 2.8.1.2). Catalysed by thiosulfate/3-mercaptopyruvate sulfurtransferase: DM55_3413.
* D-Cysteine <=> Pyruvate. D-Cysteine + H2O <=> Hydrogen sulfide + Ammonia + Pyruvate (R01874, EC 4.4.1.15). Catalysed by D-cysteine desulfhydrase: DM55_2322.
* Pyruvate <=> Acetate. Pyruvate + Ubiquinone + H2O <=> Acetate + Ubiquinol + CO2 (R03145, EC 1.2.5.1). Catalysed by pyruvate dehydrogenase (quinone): DM55_3230.
* L-Cysteine + [Enzyme]-cysteine <=> [Enzyme]-S-sulfanylcysteine. [Enzyme]-cysteine + L-Cysteine <=> [Enzyme]-S-sulfanylcysteine + L-Alanine (R07460, EC 2.8.1.7). Catalysed by cysteine desulfurase: DM55_3368, iscS (DM55_346).
* Methylglyoxal <=> Hydroxyacetone. Methylglyoxal + NADPH + H+ <=> Hydroxyacetone + NADP+ (R02528, EC 1.1.1.-). Catalysed by NADP-dependent alcohol dehydrogenase: DM55_4558.
* Phosphoenolpyruvate <=> Pyruvate. Nucleoside triphosphate + Pyruvate <=> NDP + Phosphoenolpyruvate (R02320, EC 2.7.1.40). Catalysed by pyruvate kinase: pyk.
* Oxaloacetate <=> L-Aspartate. L-Aspartate + H2O + Oxygen <=> Oxaloacetate + Ammonia + Hydrogen peroxide (R00357, EC 1.4.3.16). Catalysed by L-aspartate oxidase: nadB.
* 2-Oxoglutarate <=> Succinyl-CoA. 2-Oxoglutarate + CoA + NAD+ <=> Succinyl-CoA + CO2 + NADH + H+ (R08549, EC 1.2.1.105). Catalysed by 2-oxoglutarate dehydrogenase E1 component: sucA; dihydrolipoyl dehydrogenase: lpdA; 2-oxoglutarate dehydrogenase E2 component (dihydrolipoamide succinyltransferase): sucB.
* D-Glutamate <=> D-Glutamine. D-Glutamine + H2O <=> D-Glutamate + Ammonia (R01579, EC 3.5.1.2). Catalysed by glutaminase: glsA.
* (3S)-Citramalyl-CoA <=> Itaconyl-CoA. (3S)-Citramalyl-CoA <=> Itaconyl-CoA + H2O (R02491, EC 4.2.1.56). Catalysed by itaconyl-CoA hydratase: DM55_3232.
* trans,trans-Farnesyl diphosphate <=> Squalene. 2 trans,trans-Farnesyl diphosphate + NADPH + H+ <=> Squalene + 2 Diphosphate + NADP+ (R06223, EC 2.5.1.21). Catalysed by farnesyl-diphosphate farnesyltransferase: DM55_3941.
* Long-chain acyl-[acyl-carrier protein] <=> 5'-Methylthioadenosine. Acyl-[acyl-carrier protein] + S-Adenosyl-L-methionine <=> Acyl-carrier protein + 5'-Methylthioadenosine + N-Acyl-L-homoserine lactone (R08940, EC 2.3.1.184). Catalysed by acyl homoserine lactone synthase: DM55_4175; acyl homoserine lactone synthase: DM55_4903.
* Succinate semialdehyde <=> 2,4-Dihydroxyhept-2-enedioate. Succinate semialdehyde + Pyruvate <=> 2,4-Dihydroxyhept-2-enedioate (R01647, EC 4.1.2.52). Catalysed by 4-hydroxy-2-oxoheptanedioate aldolase: DM55_4415.
* 4-Hydroxybutanoic acid <=> Succinate semialdehyde. 4-Hydroxybutanoic acid + NAD+ <=> Succinate semialdehyde + NADH + H+ (R01644, EC 1.1.1.61). Catalysed by 4-hydroxybutyrate dehydrogenase: DM55_2122.
* 2-Methylpropanoyl-CoA <=> 2-Methylprop-2-enoyl-CoA. 2-Methylpropanoyl-CoA + Acceptor <=> 2-Methylprop-2-enoyl-CoA + Reduced acceptor (R02661, EC 1.3.8.7). Catalysed by acyl-CoA dehydrogenase: DM55_1040, DM55_2630, DM55_3481, DM55_432.
* 2-Methylprop-2-enoyl-CoA <=> (S)-3-Hydroxyisobutyryl-CoA. 2-Methylprop-2-enoyl-CoA + H2O <=> (S)-3-Hydroxyisobutyryl-CoA (R04224, EC 4.2.1.17). Catalysed by enoyl-CoA hydratase: DM55_4125; 3-hydroxyacyl-CoA dehydrogenase / enoyl-CoA hydratase / 3-hydroxybutyryl-CoA epimerase: DM55_1174.
* (S)-3-Hydroxyisobutyrate <=> (S)-Methylmalonate semialdehyde. (S)-3-Hydroxyisobutyrate + NAD+ <=> (S)-Methylmalonate semialdehyde + NADH + H+ (R05066, EC 1.1.1.31). Catalysed by 3-hydroxyisobutyrate dehydrogenase: DM55_3796.
* (S)-Methylmalonate semialdehyde <=> Propanoyl-CoA. (S)-Methylmalonate semialdehyde + CoA + NAD+ <=> Propanoyl-CoA + CO2 + NADH + H+ (R00935, EC 1.2.1.27). Catalysed by malonate-semialdehyde dehydrogenase (acetylating) / methylmalonate-semialdehyde dehydrogenase: mmsA.
* (S)-Methylmalonate semialdehyde <=> Methylmalonate. (S)-Methylmalonate semialdehyde + NAD+ + H2O <=> Methylmalonate + NADH + H+ (R03869, EC 1.2.1.3). Catalysed by aldehyde dehydrogenase (NAD+): DM55_2178, DM55_3154.
* (S)-Methylmalonate semialdehyde <=> L-3-Aminoisobutanoate. L-Alanine + (S)-Methylmalonate semialdehyde <=> Pyruvate + L-3-Aminoisobutanoate (R04187, EC 2.6.1.18). Catalysed by beta-alanine--pyruvate transaminase: DM55_2289, DM55_4450.
* 2-Methylpropanoyl-CoA <=> [Dihydrolipoyllysine-residue (2-methylpropanoyl)transferase] S-(2-methylpropanoyl)dihydrolipoyllysine. 2-Methylpropanoyl-CoA + Enzyme N6-(dihydrolipoyl)lysine <=> CoA + [Dihydrolipoyllysine-residue (2-methylpropanoyl)transferase] S-(2-methylpropanoyl)dihydrolipoyllysine (R02662, EC 2.3.1.168). Catalysed by 2-oxoisovalerate dehydrogenase E2 component (dihydrolipoyl transacylase): bkdB.
* D-Phenylalanine <=> Phenylpyruvate. D-Phenylalanine + H2O + Quinone <=> Phenylpyruvate + Ammonia + Hydroquinone (R01374, EC 1.4.5.1). Catalysed by D-amino-acid dehydrogenase: DM55_1852, DM55_3856.
* Phenylpyruvate <=> 2-Hydroxyphenylacetate. Phenylpyruvate + Oxygen <=> 2-Hydroxyphenylacetate + CO2 (R01372, EC 1.13.11.27). Catalysed by 4-hydroxyphenylpyruvate dioxygenase: hppD.
* D-Phenylalanine <=> Phenylpyruvate. D-Phenylalanine + 2-Oxoglutarate <=> Phenylpyruvate + D-Glutamate (R01582, EC 2.6.1.21). Catalysed by D-alanine transaminase: DM55_782.
* 2-Phenylacetamide <=> Phenylacetic acid. 2-Phenylacetamide + H2O <=> Phenylacetic acid + Ammonia (R02540, EC 3.5.1.4). Catalysed by amidase: DM55_2574, DM55_3749, DM55_4202, DM55_878.
* Phenylacetic acid <=> Phenylacetaldehyde. Phenylacetaldehyde + NAD+ + H2O <=> Phenylacetic acid + NADH + H+ (R02536, EC 1.2.1.39). Catalysed by phenylacetaldehyde dehydrogenase: DM55_1186, feaB (DM55_4158).
* 3-Fumarylpyruvate <=> Fumarate + Pyruvate. 3-Fumarylpyruvate + H2O <=> Fumarate + Pyruvate (R01085, EC 3.7.1.20). Catalysed by fumarylpyruvate hydrolase: DM55_4323.
* L-Phenylalanine <=> N-Acetyl-L-phenylalanine. Acetyl-CoA + L-Phenylalanine <=> CoA + N-Acetyl-L-phenylalanine (R00693, EC 2.3.1.53). Catalysed by L-phenylalanine/L-methionine N-acetyltransferase: DM55_3746, DM55_3747.
* L-Phenylalanine <=> 2-Phenylacetamide. L-Phenylalanine + Oxygen <=> 2-Phenylacetamide + CO2 (R00698, EC 1.11.1.21). Catalysed by catalase-peroxidase: katG (DM55_1395).
* L-Phenylalanine <=> L-Tyrosine. Tetrahydrobiopterin + L-Phenylalanine + Oxygen <=> Dihydrobiopterin + L-Tyrosine + H2O (R01795, EC 1.14.16.1). Catalysed by phenylalanine-4-hydroxylase: phhA (DM55_963).
* 4-Hydroxyphenylacetaldehyde <=> 4-Hydroxyphenylacetate. 4-Hydroxyphenylacetaldehyde + NAD+ + H2O <=> 4-Hydroxyphenylacetate + NADH + H+ (R02695, EC 1.2.1.39). Catalysed by phenylacetaldehyde dehydrogenase: DM55_1186, feaB.
* Mandelonitrile <=> Prunasin. Prunasin + H2O <=> Mandelonitrile + D-Glucose (R02558, EC 3.2.1.21). Catalysed by beta-glucosidase: DM55_3250, DM55_3251.
* Prunasin <=> Amygdalin. Prunasin + D-Glucose <=> Amygdalin + H2O (R02985, EC 3.2.1.21). Catalysed by beta-glucosidase: DM55_3250, DM55_3251.
* Quercetin <=> Isoquercitrin. Isoquercitrin + H2O <=> Quercetin + beta-D-Glucose (R13065, EC 3.2.1.21). Catalysed by beta-glucosidase: DM55_3250, DM55_3251.
* Feruloyl-CoA <=> 4-Hydroxy-3-methoxyphenyl-beta-hydroxypropanoyl-CoA. Feruloyl-CoA + H2O <=> 4-Hydroxy-3-methoxyphenyl-beta-hydroxypropanoyl-CoA (R05772, EC 4.1.2.61). Catalysed by feruloyl-CoA hydratase/lyase: DM55_4800.
* 4-Hydroxy-3-methoxyphenyl-beta-hydroxypropanoyl-CoA <=> 4-Hydroxy-3-methoxy-benzaldehyde. 4-Hydroxy-3-methoxyphenyl-beta-hydroxypropanoyl-CoA <=> 4-Hydroxy-3-methoxy-benzaldehyde + Acetyl-CoA (R05773, EC 4.1.2.61). Catalysed by feruloyl-CoA hydratase/lyase: DM55_4800.
* 4-Hydroxy-3-methoxy-benzaldehyde <=> Vanillate. 4-Hydroxy-3-methoxy-benzaldehyde + NAD+ + H2O <=> Vanillate + NADH + H+ (R05699, EC 1.2.1.67). Catalysed by vanillin dehydrogenase: DM55_4799.
* Ferulate <=> Feruloyl-CoA. Ferulate + CoA + ATP <=> Feruloyl-CoA + Products of ATP breakdown (R05744, EC 6.2.1.34). Catalysed by trans-feruloyl-CoA synthase: DM55_1001.
* 4-Coumaryl alcohol <=> p-Hydroxyphenyl lignin (R04007, EC 1.11.1.21). Catalysed by catalase-peroxidase: katG.
* Coniferyl alcohol <=> Guaiacyl lignin (R02596, EC 1.11.1.21). Catalysed by catalase-peroxidase: katG.
* Sinapyl alcohol <=> Syringyl lignin (R03919, EC 1.11.1.21). Catalysed by catalase-peroxidase: katG.
* Itaconate <=> Itaconyl-CoA. ATP + Itaconate + CoA <=> ADP + Orthophosphate + Itaconyl-CoA (R02404, EC 6.2.1.5). Catalysed by succinyl-CoA synthetase alpha subunit: sucD; succinyl-CoA synthetase beta subunit: sucC.
* Itaconate <=> Itaconyl-CoA. Succinyl-CoA + Itaconate <=> Succinate + Itaconyl-CoA (R02407, EC 2.8.3.-). Catalysed by itaconate CoA-transferase: DM55_3231.
* Glycerone phosphate <=> Methylglyoxal. Glycerone phosphate <=> Methylglyoxal + Orthophosphate (R01016, EC 4.2.3.3). Catalysed by methylglyoxal synthase: mgsA (DM55_2557).
* 2-Deoxy-5-keto-D-gluconic acid 6-phosphate <=> 2-Deoxy-5-keto-D-gluconic acid. 2-Deoxy-5-keto-D-gluconic acid + ATP <=> 2-Deoxy-5-keto-D-gluconic acid 6-phosphate + ADP (R05661, EC 2.7.1.92). Catalysed by 5-dehydro-2-deoxygluconokinase: DM55_2130.
* D-Ribulose 5-phosphate <=> D-Ribulose. ATP + D-Ribulose <=> ADP + D-Ribulose 5-phosphate (R01526, EC 2.7.1.16). Catalysed by ribulokinase: DM55_2966.
* GTP <=> Guanosine 3'-diphosphate 5'-triphosphate. ATP + GTP <=> AMP + Guanosine 3'-diphosphate 5'-triphosphate (R00429, EC 2.7.6.5). Catalysed by GTP pyrophosphokinase: DM55_3053; GTP diphosphokinase / guanosine-3',5'-bis(diphosphate) 3'-diphosphatase: DM55_2362.
